Vibrionaceae_NWS_MAG_00017_testmultiplegenomes (TheMEMOLab/SalmonMicrobialGenomeAtlas_SMGA): Riboflavin metabolism
Organism: an organism or community that the file does not name
9 reactions and 7 genes.
The model file names no subsystems; reactions are grouped by the subsystem or pathway that their identifiers have in BiGG, VMH, KEGG or MetaCyc, so a group may be only a fragment of its pathway.

1. GTP 7 8 8 9 dihydrolase diphosphate forming (R_rxn00300), EC 3.5.4.25
   3 H2O + GTP => 3 H+ + Diphosphate + Formate + 2 5 Diamino 6 hydroxy 4 5 phosphoribosylamino pyrimidine  (cytosol)
   Genes: Vibrionaceae_NWS_MAG_00017__testmultiplegenomes.RAST.CDS.808 or Vibrionaceae_NWS_MAG_00017__testmultiplegenomes.RAST.CDS.255

2. 2 5 Diamino 6 hydroxy 4 5 phosphoribosylamino pyrimidine 2 aminohydrolase (R_rxn02475), EC 3.5.4.26
   H2O + H+ + 2 5 Diamino 6 hydroxy 4 5 phosphoribosylamino pyrimidine => Ammonium + 5-Amino-6-(5'-phosphoribosylamino)uracil  (cytosol)
   Genes: Vibrionaceae_NWS_MAG_00017__testmultiplegenomes.RAST.CDS.2410

3. 5 amino 6 5 phosphoribitylaminouracil NADP plus 1 oxidoreductase (R_rxn02474), EC 1.1.1.193
   Nicotinamide adenine dinucleotide phosphate + 5-Amino-6-(5'-phosphoribitylamino)uracil <=> H+ + Nicotinamide adenine dinucleotide phosphate - reduced + 5-Amino-6-(5'-phosphoribosylamino)uracil  (cytosol)
   Genes: Vibrionaceae_NWS_MAG_00017__testmultiplegenomes.RAST.CDS.2410

4. D ribulose 5 phosphate formate lyase L 3 4 dihydroxybutan 2 one 4 phosphate forming (R_rxn05040), EC 4.1.99.12
   D-Ribulose 5-phosphate => H+ + Formate + 3,4-dihydroxy-2-butanone 4-phosphate  (cytosol)
   Genes: Vibrionaceae_NWS_MAG_00017__testmultiplegenomes.RAST.CDS.255

5. 5 amino 6 D ribitylaminouracil butanedionetransferase (R_rxn03080), EC 2.5.1.78
   4-(1-D-Ribitylamino)-5-aminouracil + 3,4-dihydroxy-2-butanone 4-phosphate => 2 H2O + H+ + Phosphate + 6,7-Dimethyl-8-(1-D-ribityl)lumazine  (cytosol)
   Genes: Vibrionaceae_NWS_MAG_00017__testmultiplegenomes.RAST.CDS.254

6. 6 7 Dimethyl 8 1 D ribityllumazine 6 7 dimethyl 8 1 D ribityllumazine 2 3 butanediyltransferase (R_rxn00048), EC 2.5.1.9
   H+ + 2 6,7-Dimethyl-8-(1-D-ribityl)lumazine => Riboflavin + 4-(1-D-Ribitylamino)-5-aminouracil  (cytosol)
   Genes: Vibrionaceae_NWS_MAG_00017__testmultiplegenomes.RAST.CDS.256 or Vibrionaceae_NWS_MAG_00017__testmultiplegenomes.RAST.CDS.2409

7. ATP riboflavin 5 phosphotransferase (R_rxn00392), EC 2.7.1.26
   ATP + Riboflavin <=> H+ + ADP + FMN  (cytosol)
   Genes: Vibrionaceae_NWS_MAG_00017__testmultiplegenomes.RAST.CDS.1246

8. ATP FMN adenylyltransferase (R_rxn00122), EC 2.7.7.2
   ATP + FMN => Diphosphate + Flavin adenine dinucleotide oxidized  (cytosol)
   Genes: Vibrionaceae_NWS_MAG_00017__testmultiplegenomes.RAST.CDS.1246

9. 2 5 diamino 6 ribitylamino 43H pyrimidinone 5 phosphate deaminase (R_rxn10506), EC 3.5.4.-
   H2O + H+ + 2,5-diamino-6-ribitylamino-4(3H)-pyrimidinone 5'-phosphate => Ammonium + 5-Amino-6-(5'-phosphoribitylamino)uracil  (cytosol)
   Genes: Vibrionaceae_NWS_MAG_00017__testmultiplegenomes.RAST.CDS.2410